Exchange and demand reactions in Staphylococcus warneri SG1
Subsystem of KBase model GCF_000332735.1, a genome-scale metabolic model of Staphylococcus warneri SG1. It holds 116 reactions.

Boundary reactions, extracellular space, leaves the system: Gly-Gln; ARSENOBETAINE; L-Serine; GLCN; BET; Gly-Cys; D-Alanine; L-Aspartate; Choline sulfate; D-Mannitol; L-methionine R-oxide; Deoxyguanosine; Gly-Met; Thymidine; Spermidine; Inosine; gly-asp-L; N-Acetyl-D-glucosamine; L-Alanine; Butyro-betaine; Deoxycytidine; Gly-Phe; Ornithine; Thyminose; Thiamin; D-Methionine; Sorbitol; Hg2+; Sucrose; Maltose; Nitrite; Ala-His; Adenosine; Uracil; Ursin; Uridine; Cys-Gly; L-Malate; L-Valine; Ala-Gln; Cd2+; LACT; L-alanylglycine; Ala-Leu; BIOT; L-Methionine S-oxide; L-Glutamate; GLUM; Pb; L-Methionine; Arsenate; CO2; L-Arginine; Gly-Tyr; Carnitine; Riboflavin; ala-L-asp-L; Gly-Leu; ala-L-glu-L; L-Lysine; Ferrichrome; gly-glu-L; Cytidine; Deoxyadenosine; Heme; met-L-ala-L; Deoxyinosine; L-Leucine; 4-Hydroxy-benzylalcohol; D-Ribose; Arsenite; gly-pro-L; Glycerol; PPi; Putrescine; TRHL; L-Proline; Deoxyuridine; Glycine; Salicin; L-Isoleucine; Dulcose; D-Mannose; L-Lactate; XAN; 2-Oxoglutarate; D-Serine; Choline; Urea; ala-L-Thr-L; Formate; crotonobetaine; Fe(III)dicitrate; gly-asn-L; Citrate; D-Fructose.
Boundary reactions, extracellular space, both ways: Fe2+; Ni2+; Ca2+; O2; H+; Sulfate; Cl-; Mn2+; fe3; K+; Co2+; Phosphate; Cu2+; Zn2+; Mg; D-Glucose; NH3; Na+; H2O.
Boundary reactions, cytosol, leaves the system: Biomass.